Fatty Acid Degradation in Flavonifractor plautii
Subsystem of 292800.0 (lanl/friendlyNets), a genome-scale metabolic model of Flavonifractor plautii. It holds 3 reactions and 8 genes.
The model file names no subsystems; reactions are grouped by the subsystem or pathway that their identifiers have in BiGG, VMH, KEGG or MetaCyc, so a group may be only a fragment of its pathway.

reaction | equation | compartment | EC | gene rule | PMID
(S)-3-Hydroxybutanoyl-CoA:NAD+ oxidoreductase | NAD + (S)-3-Hydroxybutyryl-CoA ⇌ NADH + H+ + Acetoacetyl-CoA | cytosol | 1.1.1.211, 1.1.1.35 | UQT50030.1 or UQT49003.1 or UQT50031.1 or UQT48991.1 or UQT48992.1 | -
Acetyl-CoA:acetyl-CoA C-acetyltransferase | 2 Acetyl-CoA ⇌ CoA + Acetoacetyl-CoA | cytosol | 2.3.1.9 | UQT50040.1 or UQT48996.1 or UQT48995.1 or UQT50040.1 or UQT48996.1 or UQT48995.1 | -
(S)-3-Hydroxybutanoyl-CoA hydro-lyase | (S)-3-Hydroxybutyryl-CoA ⇌ H2O + Crotonyl-CoA | cytosol | 4.2.1.-, 4.2.1.17, 4.2.1.55 | UQT48991.1 or UQT48992.1 | -